Phycisphaera-mikurensis (paromita98/RECONSTRUCTION-OF-GENOME-SCALE-METABOLIC-MODEL): beta-D-glucuronide and D-glucuronate degradation
Organism: Phycisphaera mikurensis
8 reactions and 1 gene.

- D-Galacturonate ⇌ D-Tagaturonate in the cytosol. D-Galacturonate aldose-ketose-isomerase (EC 5.3.1.12), encoded by NC_017080_1_1290051_1288645.
- galacturonate ⇌ D-Tagaturonate in the cytosol. D-Galacturonate aldose-ketose-isomerase (EC 5.3.1.12), encoded by NC_017080_1_1290051_1288645.
- H2O + Luteolin 7-O-[beta-D-glucuronosyl-(1->2)-beta-D-glucuronide]-4'-O-beta-D- glucuronide → Glucuronate + Luteolin 7-O-beta-D-diglucuronide in the cytosol. beta-D-glucuronoside glucuronosohydrolase (EC 3.2.1.31), no gene assigned.
- Glucuronate ⇌ D-Fructuronate in the cytosol. D-glucuronate aldose-ketose-isomerase (EC 5.3.1.12), encoded by NC_017080_1_1290051_1288645.
- beta-D-Glucuronic acid ⇌ D-Fructuronate in the cytosol. D-glucuronate aldose-ketose-isomerase (EC 5.3.1.12), encoded by NC_017080_1_1290051_1288645.
- H2O + SN-38G → Glucuronate + SN-38 in the cytosol. SN38 glucuronide glucuronosohydrolase (EC 3.2.1.31), no gene assigned.
- H2O + Luteolin 7-O-[beta-D-glucuronosyl-(1->2)-beta-D-glucuronide]-4'-O-beta-D- glucuronide → Luteolin 7-O-beta-D-diglucuronide + beta-D-Glucuronic acid in the cytosol. beta-D-glucuronoside glucuronosohydrolase (EC 3.2.1.31), no gene assigned.
- H2O + SN-38G → SN-38 + beta-D-Glucuronic acid in the cytosol. SN38 glucuronide glucuronosohydrolase (EC 3.2.1.31), no gene assigned.